One subsystem of AGORA 1.03 Alistipes indistinctus YIT 12060, a genome-scale metabolic model of Alistipes indistinctus YIT 12060: 9 reactions and 10 genes.

1. 4-amino-5-hydroxymethyl-2-methylpyrimidine synthetase
   5-amino-1-(5-phospho-D-ribosyl)imidazole + H2O → 4-Amino-5-hydroxymethyl-2-methylpyrimidine + glycolaldehyde + 0.5 O2 + phosphate  (cytosol)
   Genes: g.27472.CDS.654

2. hydroxymethylpyrimidine kinase (ATP), EC 2.7.1.49
   4-Amino-5-hydroxymethyl-2-methylpyrimidine + ATP → 4-Amino-2-methyl-5-phosphomethylpyrimidine + ADP + H+  (cytosol)
   Genes: 742725.3.peg.1963

3. phosphomethylpyrimidine kinase, EC 2.7.4.7
   4-Amino-2-methyl-5-phosphomethylpyrimidine + ATP → 2-Methyl-4-amino-5-hydroxymethylpyrimidine diphosphate + ADP  (cytosol)
   Genes: 742725.3.peg.1963

4. thiamine-phosphate diphosphorylase, EC 2.5.1.3
   2-Methyl-4-amino-5-hydroxymethylpyrimidine diphosphate + 4-Methyl-5-(2-phosphoethyl)-thiazole + H+ → Diphosphate + Thiamin monophosphate  (cytosol)
   Genes: 742725.3.peg.136

5. thiamine-phosphate kinase, EC 2.7.4.16
   ATP + Thiamin monophosphate → ADP + Thiamine diphosphate  (cytosol)
   Genes: g.27472.CDS.244 or g.27472.CDS.2196

6. 4-amino-2-methyl-5-phosphomethylpyrimidine synthetase
   5-amino-1-(5-phospho-D-ribosyl)imidazole + H2O + NAD+ → 4-Amino-2-methyl-5-phosphomethylpyrimidine + 2 Formate + 3 H+ + NADH  (cytosol)
   Genes: 742725.3.peg.803

7. thiazole phosphate synthesis
   ATP + L-cysteine + 1-deoxy-D-xylulose 5-phosphate + L-tyrosine → 4-Hydroxy-benzyl alcohol + 4-Methyl-5-(2-phosphoethyl)-thiazole + L-alanine + AMP + CO2 + H2O + H+ + Diphosphate  (cytosol)
   Genes: 742725.3.peg.135

8. thiamine kinase, EC 2.7.1.89
   ATP + Thiamin → ADP + H+ + Thiamin monophosphate  (cytosol)

9. thiaminase, EC 3.5.99.2
   H2O + Thiamin → 4-Amino-5-hydroxymethyl-2-methylpyrimidine + 4-Methyl-5-(2-hydroxyethyl)-thiazole + H+  (cytosol)
   Genes: g.27472.CDS.987 or g.27472.CDS.1899 or g.27472.CDS.1466

Subsystem: Thiamine metabolism